HB (cumbof/muODE): 1,2-propanediol biosynthesis from lactate (engineered)
Organism: an organism or community that the file does not name
5 reactions and 1 gene.

reaction | equation | compartment | EC | gene rule | PMID
rxn01056_c0: lactoyl-CoA:propanoate CoA-transferase | Propionate + Lactoyl-CoA <=> H+ + L-Lactate + Propionyl-CoA | cytosol | 2.8.3.1, 2.8.3.8 | - | -
rxn00677_c0: Acetyl-CoA:propanoate CoA-transferase | Acetyl-CoA + Propionate <=> Acetate + Propionyl-CoA | cytosol | 2.8.3.1, 2.8.3.8 | - | -
rxn03798_c0: rxn03798 | Acetate + Lactoyl-CoA <=> H+ + L-Lactate + Acetyl-CoA | cytosol | 2.8.3.1, 2.8.3.8 | - | -
rxn01879_c0: Propane-1,2-diol:NAD+ 1-oxidoreductase | NADP + 1,2-Propanediol <=> H+ + NADPH + Lactaldehyde | cytosol | 1.1.1.21 | DS996843_1_22 | -
rxn15345_c0: Propane-1,2-diol:NAD+ 1-oxidoreductase | NADP + (2S)-propane-1,2-diol <=> H+ + NADPH + L-Lactaldehyde | cytosol | 1.1.1.21 | DS996843_1_22 | -